ethylene biosynthesis II (microbes) in an organism or community that the file does not name
Subsystem of output (mishakula-group/BioEMMA_article), a genome-scale metabolic model of an organism or community that the file does not name. It holds 7 reactions and 5 genes.

1. L-Glutamate 5-semialdehyde:NAD+ oxidoreductase, EC 1.2.1.88
   H2O + NAD + L-Glutamate5-semialdehyde => 2 H+ + NADH + L-Glutamate  (cytosol)
   Genes: BJKHBEAE_02964 or BJKHBEAE_03393 or BJKHBEAE_03611 or BJKHBEAE_03969 or BJKHBEAE_04169

2. L-glutamate 5-semialdehyde dehydratase (spontaneous)
   L-Glutamate5-semialdehyde => H2O + H+ + 1-Pyrroline-5-carboxylate  (cytosol)

3. (S)-1-pyrroline-5-carboxylate:NAD+ oxidoreductase, EC 1.2.1.88
   2 H2O + NAD + 1-Pyrroline-5-carboxylate => H+ + NADH + L-Glutamate  (cytosol)
   Genes: BJKHBEAE_02964 or BJKHBEAE_03393 or BJKHBEAE_03611 or BJKHBEAE_03969 or BJKHBEAE_04169

4. (S)-1-pyrroline-5-carboxylate:NADP+ oxidoreductase, EC 1.2.1.88
   2 H2O + NADP + 1-Pyrroline-5-carboxylate => H+ + NADPH + L-Glutamate  (cytosol)
   Genes: BJKHBEAE_02964 or BJKHBEAE_03393 or BJKHBEAE_03611 or BJKHBEAE_03969 or BJKHBEAE_04169

5. L-1-Pyrroline-3-hydroxy-5-carboxylate:NAD+ oxidoreductase, EC 1.2.1.88
   2 H2O + NAD + 3-Hydroxy-L-1-pyrroline-5-carboxylate <=> H+ + NADH + 4-Hydroxy-L-glutamate  (cytosol)
   Genes: BJKHBEAE_02964 or BJKHBEAE_03393 or BJKHBEAE_03611 or BJKHBEAE_03969 or BJKHBEAE_04169

6. L-1-Pyrroline-3-hydroxy-5-carboxylate:NADP+ oxidoreductase, EC 1.2.1.88
   2 H2O + NADP + 3-Hydroxy-L-1-pyrroline-5-carboxylate <=> H+ + NADPH + 4-Hydroxy-L-glutamate  (cytosol)
   Genes: BJKHBEAE_02964 or BJKHBEAE_03393 or BJKHBEAE_03611 or BJKHBEAE_03969 or BJKHBEAE_04169

7. L-erythro-4-Hydroxyglutamate:NAD+ oxidoreductase, EC 1.2.1.88
   2 H+ + NADH + 4-Hydroxy-L-glutamate <=> H2O + NAD + L-4-Hydroxyglutamatesemialdehyde  (cytosol)
   Genes: BJKHBEAE_02964 or BJKHBEAE_03393 or BJKHBEAE_03611 or BJKHBEAE_03969 or BJKHBEAE_04169

Genes: BJKHBEAE_02964, BJKHBEAE_03393, BJKHBEAE_03611, BJKHBEAE_03969, BJKHBEAE_04169